1382926.3 (emmamglass/PATHGENN): Porphyrin and chlorophyll metabolism
Organism: Helicobacter pylori oki828
14 reactions and 15 genes.
The model file names no subsystems; reactions are grouped by the subsystem or pathway that their identifiers have in BiGG, VMH, KEGG or MetaCyc, so a group may be only a fragment of its pathway.
Identifiers like kal:KALB_1452 are KEGG genes, often of other species, which seem to stand in for this genome's matching genes.

1. Anaerobic Cobalt Chelatase (rxn37661_c), EC 4.99.1.3
   Co2+ + Sirohydrochlorin ⇌ Cobalt-precorrin 2 + 2 H+  (cytosol)
   Genes: kal:KALB_1452

2. CobT (rxn38087_c), EC 2.4.2.21
   Nicotinate ribonucleotide + Dimethylbenzimidazole ⇌ Niacin + alpha-Ribazole 5'-phosphate + H+  (cytosol)
   Genes: bpsa:BBU_1201

3. S-Adenosyl-L-Methionine:Cobalt-Precorrin-5B (C1)-Methyltransferase (rxn07587_c), EC 2.1.1.195
   Cobalt-precorrin 5B + S-Adenosyl-L-methionine ⇌ Cobalt-precorrin 6 + S-Adenosyl-homocysteine + H+  (cytosol)
   Genes: pth:PTH_0951 or fpra:CG447_11805

4. Atp-Dependent Ferredoxin:Protochlorophyllide-A 7,8-Oxidoreductase (rxn04160_c), EC 1.18.-.-, 1.3.7.7
   Protochlorophyllide + H2O + ATP + H+ ⇌ Chlorophyllide + ADP + Phosphate  (cytosol)
   Genes: bro:BRAD285_5759

5. Magnesium-protoporphyrin IX chelatase (rxn38539_c), EC 6.6.1.1
   Mg + Protoporphyrin + H2O + ATP ⇌ Mg-protoporphyrin IX + ADP + Phosphate + 3 H+  (cytosol)
   Genes: abri:DFR85_08545

6. RXN-10642 (rxn35415_c), EC 4.1.1.37
   UroporphyrinogenI + 4 H+ → CoproporphyrinogenI + 4 CO2  (cytosol)
   Genes: hpyh:HPOKI828_03085

7. (S)-4-Amino-5-oxopentanoate 4,5-aminomutase (rxn38136_c), EC 5.4.3.8
   L-Glutamate1-semialdehyde ⇌ 5-Aminolevulinate  (cytosol)
   Genes: hpyh:HPOKI828_01640

8. 5-Aminolevulinate hydro-lyase(adding 5-aminolevulinate and (rxn28081_c), EC 4.2.1.24
   2 5-Aminolevulinate → 2 H2O + H+ + Porphobilinogen  (cytosol)
   Genes: hpye:HPOKI154_00895

9. (4-[2-carboxyethyl]-3-[carboxymethyl]pyrrol-2-yl)methyltransferase (hydrolysing) (rxn30743_c), EC 2.5.1.61, 4.3.1.8
   4 Porphobilinogen + H2O → 4 NH3 + Hydroxymethylbilane  (cytosol)
   Genes: hpyh:HPOKI828_01290

10. Hydroxymethylbilane hydro-lyase(cyclizing) (rxn31104_c), EC 4.2.1.75
   Hydroxymethylbilane ⇌ UroporphyrinogenIII + H2O  (cytosol)
   Genes: hpyh:HPOKI828_06165

11. Uroporphyrinogen Iii Decarboxylase (rxn27432_c), EC 4.1.1.37
   4 H+ + UroporphyrinogenIII → 4 CO2 + CoproporphyrinogenIII  (cytosol)
   Genes: hpyh:HPOKI828_03085

12. Coproporphyrinogen-Iii:S-Adenosyl-L-Methionine Oxidoreductase(Decarboxylating) (rxn32318_c), EC 1.3.98.3, 1.3.99.22
   2 S-Adenosyl-L-methionine + CoproporphyrinogenIII ⇌ 2 CO2 + 2 L-Methionine + ProtoporphyrinogenIX + 2 5'-Deoxyadenosine  (cytosol)
   Genes: hpyh:HPOKI828_03390 or heb:U063_0121

13. Ferroxidase, Iron Ii:Oxygen Oxidoreductase (rxn31826_c), EC 1.16.3.1
   4 Fe2+ + O2 + 4 H+ ⇌ 4 fe3 + 2 H2O  (cytosol)
   Genes: saci:Sinac_7157

14. FCLT (rxn30378_c), EC 4.99.1.1
   Protoporphyrin + Fe2+ ⇌ Heme + 2 H+  (cytosol)
   Genes: hpyg:HPOKI673_05345